Taurine and hypotaurine metabolism - Erwinia sp. Ejp617
KEGG pathway erj00430
Organism: Erwinia sp. Ejp617 (Prokaryotes > Bacteria > Enterobacteria > Erwinia)
Projected from a reference pathway through KEGG orthologs, so not all of it need apply to this organism.
Class: Metabolism > Metabolism of other amino acids

Phosphate acetyltransferase-acetate kinase pathway, acetyl-CoA => acetate (module M00579, complete in this genome)
(1) Acetyl-CoA <=> Acetyl phosphate. Acetyl-CoA + Orthophosphate <=> CoA + Acetyl phosphate (R00230, EC 2.3.1.8). Catalysed by phosphate acetyltransferase: pta (EJP617_34430).
(2) Acetyl phosphate <=> Acetate. ATP + Acetate <=> ADP + Acetyl phosphate (R00315, EC 2.7.2.1). Catalysed by acetate kinase: ackA (EJP617_34420).

Further reactions
  Taurine => 5-L-Glutamyl-taurine. (5-L-Glutamyl)-peptide + Taurine <=> Peptide + 5-L-Glutamyl-taurine (R01687, EC 2.3.2.2). Catalysed by gamma-glutamyltranspeptidase / glutathione hydrolase: ggt (EJP617_09550), ggt (EJP617_16580).
  Taurine => Aminoacetaldehyde + Sulfite. Taurine + 2-Oxoglutarate + Oxygen <=> Sulfite + Aminoacetaldehyde + Succinate + CO2 (R05320, EC 1.14.11.17). Catalysed by taurine dioxygenase: tauD (EJP617_08850).

Modules complete in this genome
  Phosphate acetyltransferase-acetate kinase pathway, acetyl-CoA => acetate (M00579)
